One subsystem of AGORA 1.03 Bacillus amyloliquefaciens DSM7, a genome-scale metabolic model of Bacillus amyloliquefaciens DSM7: 3 reactions and 3 genes.

1. Hydroxymethylglutaryl CoA synthase, EC 2.3.3.10
   CoA + H+ + Hydroxymethylglutaryl-CoA ⇌ Acetoacetyl-CoA + Acetyl-CoA + H2O  (cytosol)
   Genes: g.2986.peg.1763

2. Isopentenyl-Diphosphate D-Isomerase, EC 5.3.3.2
   Isopentenyl diphosphate ⇌ Dimethylallyl diphosphate  (cytosol)
   Genes: g.2986.peg.1226

3. Mevalonate Kinase (ATP) Cytosol
   ATP + (R)-mevalonate → (R)-5-phosphonatomevalonate(3-) + ADP + H+  (cytosol)
   Genes: g.2986.peg.3941

Subsystem: Squalene and cholesterol synthesis